Purine metabolism in an organism or community that the file does not name
Subsystem of bin15.mdl (vicru93/Community-scale-metabolic-modelling-in-AD), a genome-scale metabolic model of an organism or community that the file does not name. It holds 26 reactions and 12 genes.
The model file names no subsystems; reactions are grouped by the subsystem or pathway that their identifiers have in BiGG, VMH, KEGG or MetaCyc, so a group may be only a fragment of its pathway.

- ATP + AMP + H+ ⇌ 2 ADP in the cytosol. ATP:AMP phosphotransferase (EC 2.7.4.3), encoded by bin15.fa_assembly.RAST.CDS.595 and bin15.fa_assembly.RAST.CDS.595_mRNA.
- GTP + trdrd → H2O + dGTP + trdox in the cytosol. 2'-Deoxyguanosine 5'-triphosphate:oxydized-thioredoxin 2'-oxidoreductase (EC 1.17.4.2), encoded by bin15.fa_assembly.RAST.CDS.286 and bin15.fa_assembly.RAST.CDS.287 and bin15.fa_assembly.RAST.CDS.286_mRNA and bin15.fa_assembly.RAST.CDS.287_mRNA.
- Pyruvate + dGTP ⇌ Phosphoenolpyruvate + H+ + dGDP in the cytosol. dGTP:pyruvate 2-O-phosphotransferase (EC 2.7.1.40), encoded by bin15.fa_assembly.RAST.CDS.470 and bin15.fa_assembly.RAST.CDS.470_mRNA.
- Pyruvate + dATP ⇌ Phosphoenolpyruvate + H+ + dADP in the cytosol. dATP:pyruvate 2-O-phosphotransferase (EC 2.7.1.40), encoded by bin15.fa_assembly.RAST.CDS.470 and bin15.fa_assembly.RAST.CDS.470_mRNA.
- ATP + H+ + dAMP ⇌ ADP + dADP in the cytosol. ATP:dAMP phosphotransferase (EC 2.7.4.3, 2.7.4.11), encoded by bin15.fa_assembly.RAST.CDS.595 and bin15.fa_assembly.RAST.CDS.595_mRNA.
- Pyruvate + GTP → GDP + Phosphoenolpyruvate + H+ in the cytosol. GTP:pyruvate 2-O-phosphotransferase (EC 2.7.1.40), encoded by bin15.fa_assembly.RAST.CDS.470 and bin15.fa_assembly.RAST.CDS.470_mRNA.
- ATP + GTP → AMP + 2 H+ + Guanosine 5'-triphosphate,3'-diphosphate in the cytosol. ATP:GTP 3'-diphosphotransferase (EC 2.7.6.5), encoded by bin15.fa_assembly.RAST.CDS.522.
- GDP + trdrd → H2O + dGDP + trdox in the cytosol. 2'-Deoxyguanosine 5'-diphosphate:oxidized-thioredoxin 2'-oxidoreductase (EC 1.17.4.1), encoded by bin15.fa_assembly.RAST.CDS.207.
- H2O + H+ + Guanine → NH3 + XAN in the cytosol. Guanine aminohydrolase (EC 3.5.4.3), encoded by bin15.fa_assembly.RAST.CDS.9 and bin15.fa_assembly.RAST.CDS.9_mRNA.
- H2O + NAD + XAN → NADH + H+ + Urate in the cytosol. xanthine:NAD+ oxidoreductase (EC 1.1.1.204, 1.17.1.4), no gene assigned.
- Urate + H2O + O2 → H2O2 + 5-Hydroxyisourate in the cytosol. Urate:oxygen oxidoreductase (EC 1.7.3.3), no gene assigned.
- ATP + trdrd → H2O + dATP + trdox in the cytosol. 2'-Deoxyadenosine 5'-triphosphate:oxydized-thioredoxin 2'-oxidoreductase (EC 1.17.4.2), encoded by bin15.fa_assembly.RAST.CDS.286 and bin15.fa_assembly.RAST.CDS.287 and bin15.fa_assembly.RAST.CDS.286_mRNA and bin15.fa_assembly.RAST.CDS.287_mRNA.
- 5-Hydroxy-2-oxo-4-ureido-2,5-dihydro-1H-imidazole-5-carboxylate → CO2 + (R)-Allantoin in the cytosol. rxn04457, no gene assigned.
- ATP + H2O → ADP + Phosphate + H+ in the cytosol. ATP hydrolysis (EC 3.6.3.42, 3.6.3.44, 3.6.3.20, 3.6.3.2, 3.6.3.25, 3.6.3.32, 3.6.3.28, 3.6.3.31, 3.6.3.33, 3.6.3.7, 3.6.3.9, 3.6.4.10, 3.6.4.13, 3.6.4.2, 3.6.4.9, 3.6.3.15, 3.6.3.36, 3.6.3.48, 3.6.3.54, 3.6.4.5, 3.6.3.3, 3.6.3.38, 3.6.3.27, 3.6.4.3, 3.6.3.18, 3.6.3.26, 3.6.1.3, 3.6.3.16, 3.6.1.8, 3.6.3.39, 3.6.3.22, 3.6.3.23, 3.6.3.40, 3.6.4.12, 3.6.4.6, 3.6.1.15, 3.6.3.35, 3.6.3.4, 3.6.4.7, 3.6.3.29, 3.6.3.17, 3.6.3.11, 3.6.3.6, 3.6.3.53, 3.6.3.10, 3.6.4.11, 3.6.3.14, 3.6.3.51, 3.6.3.5, 3.6.3.21, 3.6.3.12, 3.6.3.50, 3.6.4.1, 3.6.3.34, 3.6.3.37, 3.6.3.30, 3.6.4.4, 3.6.4.8, 3.6.3.41, 3.6.3.55, 3.6.3.24, 3.6.3.46, 3.6.3.1, 3.6.1.5, 3.6.3.49, 3.6.3.19, 3.6.3.47, 3.6.3.43, 3.6.3.8, 3.6.3.52), no gene assigned.
- H2O + AMP → ribose-5-phosphate + Adenine in the cytosol. AMP phosphoribohydrolase (EC 3.2.2.4), no gene assigned.
- Adenine + H2O + H+ → NH3 + HYXN in the cytosol. Adenine aminohydrolase (EC 3.5.4.2), no gene assigned.
- HYXN + H2O + NAD → NADH + H+ + XAN in the cytosol. hypoxanthine:NAD+ oxidoreductase (EC 1.17.1.4), no gene assigned.
- Allantoate + H2O → Urea + Ureidoglycolate in the cytosol. Allantoate amidinohydrolase (EC 3.5.3.4), no gene assigned.
- Ureidoglycolate + NADP → Oxalurate + NADPH + H+ in the cytosol. (S)-Ureidoglycolate:NADP+ oxidoreductase (EC 1.1.1.154), no gene assigned.
- NADH + H+ + Oxalurate → NAD + Ureidoglycolate in the cytosol. (S)-Ureidoglycolate:NAD+ oxidoreductase (EC 1.1.1.154, 1.1.1.350), no gene assigned.
- Ureidoglycolate → Glyoxalate + Urea in the cytosol. (S)-ureidoglycolate urea-lyase (glyoxylate-forming) (EC 4.3.2.3), no gene assigned.
- ATP + GDP → ADP + GTP in the cytosol. ATP:GDP phosphotransferase (EC 2.7.4.6), no gene assigned.
- ATP + Formate + AICAR → ADP + Phosphate + FAICAR in the cytosol. 5-formaminoimidazole-4-carboxamide-1-beta-D-ribofuranosyl 5'-monophosphate synthetase (EC 6.3.4.23, 6.3.4.-), no gene assigned.
- FAICAR → H2O + IMP in the cytosol. IMP 1,2-hydrolase (decyclizing) (EC 3.5.4.10, 2.1.2.3), no gene assigned.
- IMP + GTP + L-Aspartate → Phosphate + GDP + 2 H+ + Adenylosuccinate in the cytosol. IMP:L-aspartate ligase (GDP-forming) (EC 6.3.4.4), no gene assigned.
- Adenylosuccinate → Fumarate + AMP in the cytosol. N6-(1,2-dicarboxyethyl)AMP AMP-lyase (fumarate-forming) (EC 4.3.2.2), no gene assigned.

Genes: bin15.fa_assembly.RAST.CDS.595, bin15.fa_assembly.RAST.CDS.595_mRNA, bin15.fa_assembly.RAST.CDS.470, bin15.fa_assembly.RAST.CDS.470_mRNA, bin15.fa_assembly.RAST.CDS.286, bin15.fa_assembly.RAST.CDS.287, bin15.fa_assembly.RAST.CDS.286_mRNA, bin15.fa_assembly.RAST.CDS.287_mRNA, bin15.fa_assembly.RAST.CDS.522, bin15.fa_assembly.RAST.CDS.207, bin15.fa_assembly.RAST.CDS.9, bin15.fa_assembly.RAST.CDS.9_mRNA